Pathway: O-Antigen nucleotide sugar biosynthesis - Streptococcus agalactiae 2-22 (serotype Ib)
KEGG pathway sagl00541
Organism: Streptococcus agalactiae 2-22 (serotype Ib) (Prokaryotes > Bacteria > Bacilli > Streptococcus)
Projected from a reference pathway through KEGG orthologs, so not all of it need apply to this organism.
Class: Metabolism > Glycan biosynthesis and metabolism

[dTDP-L-Rha biosynthesis, Glc-1P => dTDP-L-Rha (module M00793, complete in this genome)]
1. D-Glucose 1-phosphate => dTDP-glucose. dTTP + D-Glucose 1-phosphate <=> Diphosphate + dTDP-glucose (R02328, EC 2.7.7.24). Catalysed by glucose-1-phosphate thymidylyltransferase: rfbA (GBS222_1029).
2. dTDP-glucose => dTDP-4-oxo-6-deoxy-D-glucose. dTDP-glucose <=> dTDP-4-oxo-6-deoxy-D-glucose + H2O (R06513, EC 4.2.1.46). Catalysed by dTDP-glucose 4,6-dehydratase: rfbB (GBS222_1027).
3. dTDP-4-oxo-6-deoxy-D-glucose <=> dTDP-4-dehydro-beta-L-rhamnose (R06514, EC 5.1.3.13). Catalysed by dTDP-4-dehydrorhamnose 3,5-epimerase: rmlC (GBS222_1028).
4. dTDP-4-dehydro-beta-L-rhamnose => dTDP-L-rhamnose. dTDP-L-rhamnose + NADP+ <=> dTDP-4-dehydro-beta-L-rhamnose + NADPH + H+ (R02777, EC 1.1.1.133). Catalysed by dTDP-4-dehydrorhamnose reductase: rfbD (GBS222_1174).

[CMP-Neu5Ac biosynthesis, bacteria, UDP-GlcNAc => CMP-Neu5Ac (module M00922, complete in this genome)]
1. UDP-N-acetyl-alpha-D-glucosamine => N-Acetyl-D-mannosamine. UDP-N-acetyl-alpha-D-glucosamine + H2O <=> N-Acetyl-D-mannosamine + UDP (R00414, EC 3.2.1.183). Catalysed by UDP-N-acetylglucosamine 2-epimerase (hydrolysing): neuC (GBS222_0992).
2. N-Acetyl-D-mannosamine => N-Acetylneuraminate. N-Acetylneuraminate + Orthophosphate <=> N-Acetyl-D-mannosamine + Phosphoenolpyruvate + H2O (R01804, EC 2.5.1.56). Catalysed by N-acetylneuraminate synthase: neuB (GBS222_0993).
3. N-Acetylneuraminate <=> CMP-N-acetylneuraminate. CTP + N-Acetylneuraminate <=> Diphosphate + CMP-N-acetylneuraminate (R01117, EC 2.7.7.43). Catalysed by N-acylneuraminate cytidylyltransferase: neuA (GBS222_0990).

[Further reactions]
- N-Acetyl-D-mannosamine 6-phosphate <=> N-Acetylneuraminate 9-phosphate. N-Acetylneuraminate 9-phosphate + Orthophosphate <=> N-Acetyl-D-mannosamine 6-phosphate + Phosphoenolpyruvate + H2O (R04435, EC 2.5.1.56). Catalysed by N-acetylneuraminate synthase: neuB.
- N-Glycoloyl-neuraminate <=> CMP-N-glycoloylneuraminate. CTP + N-Glycoloyl-neuraminate <=> Diphosphate + CMP-N-glycoloylneuraminate (R04215, EC 2.7.7.43). Catalysed by N-acylneuraminate cytidylyltransferase: neuA.
- N-Acetylneuraminate => N-Acetyl-D-mannosamine. N-Acetylneuraminate <=> N-Acetyl-D-mannosamine + Pyruvate (R01811, EC 4.1.3.3). Catalysed by N-acetylneuraminate lyase: GBS222_0189.
- D-Glucose 1-phosphate <=> UDP-glucose. UTP + D-Glucose 1-phosphate <=> Diphosphate + UDP-glucose (R00289, EC 2.7.7.9). Catalysed by UTP--glucose-1-phosphate uridylyltransferase: galU (GBS222_0160).
- N-Acetyl-alpha-D-glucosamine 1-phosphate => UDP-N-acetyl-alpha-D-glucosamine. UTP + N-Acetyl-alpha-D-glucosamine 1-phosphate <=> Diphosphate + UDP-N-acetyl-alpha-D-glucosamine (R00416, EC 2.7.7.23). Catalysed by bifunctional UDP-N-acetylglucosamine pyrophosphorylase / glucosamine-1-phosphate N-acetyltransferase: glmU (GBS222_1276).

[Modules complete in this genome]
- dTDP-L-Rha biosynthesis, Glc-1P => dTDP-L-Rha (M00793)
- CMP-Neu5Ac biosynthesis, bacteria, UDP-GlcNAc => CMP-Neu5Ac (M00922)
